One subsystem of sMtb_BiGG_Identifiers (Braden-Griebel/mycogeneexplorer), a genome-scale metabolic model of Mycobacterium tuberculosis H37Rv: 4 reactions and 2 genes.
The model file names no subsystems; reactions are grouped by the subsystem or pathway that their identifiers have in BiGG, VMH, KEGG or MetaCyc, so a group may be only a fragment of its pathway.

reaction | equation | compartment | EC | gene rule | PMID
2-phospho-L-lactate synthase | GTP + (S)-Lactate → (2S)-2-Phospholactate + GDP | cytosol | - | - | -
LPPG synthetase | (2S)-2-Phospholactate + GTP → (2S)-Lactyl-2-diphospho-5-guanosine + Diphosphate | cytosol | 2.7.7.68 | - | -
LPPG:Fo 2-phospho-L-lactate transferase | 7,8-Didemethyl-8-hydroxy-5-deazariboflavin + (2S)-Lactyl-2-diphospho-5-guanosine → Coenzyme F420-0 + GMP | cytosol | 2.7.8.28 | fbiA and fbiB | -
GF4GL 0 | Coenzyme F420-0 + L-Glutamate + GTP → Coenzyme F420-1 + GDP + Orthophosphate | cytosol | 6.3.2.31 | fbiA | -

Genes: fbiA, fbiB

Subsystem: Vitamins & Cofactor Biosynthesis